1203566.0 (lanl/friendlyNets), a genome-scale metabolic model of Corynebacterium sp. KPL1859: subsystems with one or two reactions
The model file names no subsystems; reactions are grouped by the subsystem or pathway that their identifiers have in BiGG, VMH, KEGG or MetaCyc, so a group may be only a fragment of its pathway.

- S-Ribosylhomocysteine → Homocysteine + 4-5-dihydroxy-2-3-pentanedione in the cytosol. S-ribosylhomocysteine lyase (EC 4.4.1.21), encoded by ERS78994.1.
Subsystem: S-adenosyl-L-methionine cycle I

- H2O + PPi → 2 Phosphate + H+ in the cytosol. diphosphate phosphohydrolase (EC 3.6.1.1), encoded by ERS80111.1.
Subsystem: (aminomethyl)phosphonate degradation

- Maltose ⇌ TRHL in the cytosol. Maltose alpha-D-glucosylmutase (EC 5.4.99.16), encoded by ERS77929.1.
- Trehalose 6-phosphate + H2O → Phosphate + TRHL in the cytosol. Trehalose-6-phosphate phosphohydrolase (EC 3.1.3.12), encoded by ERS80067.1.
Subsystem: Starch and sucrose metabolism

- ATP + Acetate ⇌ Acetylphosphate + ADP in the cytosol. ATP:acetate phosphotransferase (EC 2.7.2.1, 2.7.2.15), encoded by ERS80148.1.
- Phosphate + Acetyl-CoA ⇌ CoA + Acetylphosphate in the cytosol. acetyl-CoA:phosphate acetyltransferase (EC 2.3.1.8), encoded by ERS80149.1.
Subsystem: Taurine and hypotaurine metabolism

- Inositol 1-phosphate + H2O → L-Inositol + Phosphate in the cytosol. 1D-myo-Inositol 1-phosphate phosphohydrolase (EC 3.1.3.25), encoded by ERS80885.1.
- Inositol 4-phosphate + H2O → Phosphate + L-Inositol in the cytosol. 1D-myo-Inositol 4-phosphate phosphohydrolase (EC 3.1.3.25), encoded by ERS80885.1.
Subsystem: Inositol phosphate metabolism

- Lauroyl-CoA + H2O → CoA + H+ + ddca in the cytosol. lauroyl-CoA hydrolase (EC 3.1.2.2), encoded by ERS80856.1.
Subsystem: sporopollenin precursors biosynthesis

- Acetaldehyde + NAD + CoA ⇌ NADH + Acetyl-CoA + H+ in the cytosol. acetaldehyde:NAD+ oxidoreductase (CoA-acetylating) (EC 1.2.1.10), encoded by ERS76413.1.
- 2-Oxoglutarate + L-Phenylalanine ⇌ L-Glutamate + Phenylpyruvate in the cytosol. L-Phenylalanine:2-oxoglutarate aminotransferase (EC 2.6.1.1, 2.6.1.5, 2.6.1.57), encoded by ERS78870.1 and ERS80522.1.
Subsystem: Phenylalanine metabolism

- 2 Acetyl-CoA ⇌ Acetoacetyl-CoA + CoA in the cytosol. Acetyl-CoA:acetyl-CoA C-acetyltransferase (EC 2.3.1.9), encoded by ERS80243.1.
Subsystem: Fatty Acid Degradation

- L-Aspartate4-semialdehyde + Pyruvate → Dihydrodipicolinate + 2 H2O + H+ in the cytosol. L-Aspartate-4-semialdehyde hydro-lyase (adding pyruvate and cyclizing) (EC 4.2.1.52), encoded by ERS80421.1.
Subsystem: L-lysine biosynthesis I

- Glycerol [cytosol] ⇌ Glycerol [extracellular space]. glycerol transport in/out via diffusion reversible, encoded by ERS79864.1.
Subsystem: glycerol degradation I

- Acrylyl-CoA + NADPH ⇌ NADP + Propionyl-CoA in the cytosol. propanoyl-CoA:NADP+ 2-oxidoreductase (EC 1.3.1.-, 1.3.1.84), encoded by ERS79763.1.
Subsystem: Carbon fixation pathways in prokaryotes

- HCN + H2S2O3 ⇌ Thiocyanate + H+ + Sulfite in the cytosol. thiosulfate:cyanide sulfurtranserase (EC 2.8.1.1), encoded by ERS77918.1 or ERS79987.1.
- 3-phosphoadenylylsulfate + trdrd → Adenosine 3-5-bisphosphate + H+ + Sulfite + trdox in the cytosol. adenosine 3',5'-bisphosphate,sulfite:oxidized-thioredoxin oxidoreductase (3'-phosphoadenosine-5'-phosphosulfate -forming) (EC 1.8.4.8), encoded by ERS79953.1 or ERS79737.1 or ERS79800.1.
Subsystem: Sulfur metabolism

- O2 + H2O2 → 2 O2- + 2 H+ in the cytosol. Superoxide:superoxide oxidoreductase (EC 1.15.1.1), encoded by ERS79882.1.
Subsystem: superoxide radicals degradation

- 3-Oxoadipate + 5 H+ + Succinyl-CoA ⇌ 3-Oxoadipyl-CoA + Succinate in the cytosol. Succinyl-CoA:3-oxoadipate CoA-transferase (EC 2.8.3.6), encoded by ERS80241.1 or ERS80240.1.
Subsystem: Benzoate degradation

- L-Malate + Ubiquinone-8 → Oxaloacetate + Ubiquinol-8 in the cytosol. FAD-dependent malate dehydrogenase (EC 1.1.5.4, 1.1.99.16), encoded by ERS80452.1.
Subsystem: TCA cycle VII (acetate-producers)

- tRNA(Pro) + ATP + L-Proline → L-Prolyl-tRNA(Pro) + PPi + AMP + 2 H+ in the cytosol. L-Proline:tRNA(Pro) ligase (AMP-forming) (EC 6.1.1.15), encoded by ERS78436.1 or ERS80443.1.
Subsystem: Aminoacyl-tRNA biosynthesis

- Glycerone + Phosphoenolpyruvate ⇌ Pyruvate + Glycerone-phosphate in the cytosol. Phosphoenolpyruvate:glycerone phosphotransferase (EC 2.7.1.121), encoded by ERS80888.1 or ERS80888.1 or ERS80888.1 or ERS80889.1 or ERS80917.1 or ERS79719.1 or ERS80890.1.
Subsystem: glycerol degradation V

- H2O + Cys-Gly ⇌ Glycine + L-Cysteine in the cytosol. L-cysteinylglycine dipeptidase (EC 3.4.11.1, 3.4.11.2, 3.4.11.23), encoded by ERS80602.1 or ERS79797.1 or ERS80355.1 or ERS78408.1 or ERS80455.1 or ERS80822.1.
Subsystem: Glutathione metabolism

- 6-Phospho-D-gluconate + NAD → NADH + CO2 + D-Ribulose5-phosphate in the cytosol. rxn11040 (EC 1.1.1.343, 1.1.1.44), encoded by ERS80695.1.
Subsystem: heterolactic fermentation

- ADP [cytosol] + Phosphate [cytosol] + 4 H+ [extracellular space] ⇌ H2O [cytosol] + ATP [cytosol] + 3 H+ [cytosol]. F(1)-ATPase (EC 3.6.3.14, 7.1.2.2), encoded by (ERS76377.1 and ERS76380.1 and ERS76373.1 and ERS76379.1 and ERS76381.1 and ERS76378.1) or ERS76376.1 or ERS76374.1 or ERS76375.1.
Subsystem: ATP biosynthesis

- Acetoacetate + H+ + Fumarate ⇌ Fumarylacetoacetate + H2O in the cytosol. 4-fumarylacetoacetate fumarylhydrolase (EC 3.7.1.2), encoded by ERS76516.1.
Subsystem: Tyrosine metabolism

- S-Adenosyl-L-methionine + UroporphyrinogenIII ⇌ Precorrin 1 + S-Adenosyl-homocysteine + H+ in the cytosol. S-adenosyl-L-methionine:uroporphyrinogen-III C-methyltransferase (EC 2.1.1.107), encoded by ERS79014.1 or ERS77777.1.
- S-Adenosyl-L-methionine + Precorrin 1 ⇌ Precorrin 2 + S-Adenosyl-homocysteine in the cytosol. S-adenosyl-L-methionine:precorrin-1 C-methyltransferase (EC 2.1.1.107), encoded by ERS79014.1 or ERS77777.1.
Subsystem: adenosylcobalamin biosynthesis II (aerobic)

- L-Alanine ⇌ D-Alanine in the cytosol. alanine racemase (EC 5.1.1.1), encoded by ERS77826.1.
- ATP + 2 D-Alanine → ADP + Phosphate + H+ + Ala-Ala in the cytosol. D-AlanineD-Alanine ligase (ADP-forming) (EC 6.3.2.4), encoded by ERS75871.1.
Subsystem: D-Alanine metabolism

- ATP + CoA + Acetoacetate → PPi + AMP + H+ + Acetoacetyl-CoA in the cytosol. Acetoacetate:CoA ligase (AMP-forming) (EC 6.2.1.16), encoded by ERS78962.1 or ERS78999.1 or ERS80280.1 or ERS78997.1 or ERS78996.1.
- (2S)-2-hydroxy-2-methyl-3-oxobutanoate + H+ → (-)-acetoin + CO2 in the cytosol. (S)-2-Hydroxy-2-methyl-3-oxobutanoate carboxy-lyase (EC 4.1.1.5), encoded by ERS77937.1.
Subsystem: Butanoate metabolism

- NADH + H+ + Ubiquinone-8 → NAD + Ubiquinol-8 in the cytosol. dihydronicotinamide adenine dinucleotide-coenzyme Q reductase (EC 1.6.5.2, 1.6.5.3, 1.6.5.9), encoded by ERS80702.1 or ERS78860.1 or ERS80769.1.
- Succinate + Ubiquinone-8 ⇌ Fumarate + Ubiquinol-8 in the cytosol. fumarate reductase complex (i.e. FRD, involved in anaerobic respiration, repressed in aerobic respiration) (EC 1.3.5.1, 1.3.99.1), encoded by ERS78975.1 or ERS78977.1 or ERS78976.1.
Subsystem: aerobic respiration I (cytochrome c)

- Succinyl-CoA + Acetoacetate ⇌ Succinate + Acetoacetyl-CoA in the cytosol. succinyl-CoA:acetoacetate CoA-transferase (EC 2.8.3.5), encoded by ERS80240.1 or ERS80241.1.
Subsystem: Synthesis and degradation of ketone bodies

- H2O + strcoa → CoA + H+ + ocdca in the cytosol. Stearoyl-CoA hydrolase (EC 3.1.2.2), encoded by ERS80856.1.
Subsystem: Biosynthesis of unsaturated fatty acids

- Isopentenyldiphosphate + Geranylgeranyl diphosphate → pendp + PPi + H+ in the cytosol. geranylgeranyl-diphosphate:isopentenyl-diphosphate transtransferase (EC 2.5.1.81), encoded by ERS78716.1.
Subsystem: ophiobolin F biosynthesis

- UDP-N-acetylglucosamine + Undecaprenylphosphate ⇌ Undecaprenyl diphospho N-acetyl-glucosamine + UMP in the cytosol. UDP-N-acetyl-D-glucosamine:undecaprenyl-phosphate N-acetyl-D-glucosamine phosphotransferase (EC 2.7.8.33), encoded by ERS76372.1.
Subsystem: enterobacterial common antigen biosynthesis

- Selenide + H2O + ATP → Selenophosphate + Phosphate + AMP + 2 H+ in the cytosol. ATP:selenide, water phosphotransferase (EC 2.7.9.3), encoded by ERS76584.1.
Subsystem: Selenocompound metabolism

- H2O + Pyruvate + Ubiquinone-8 → CO2 + Acetate + Ubiquinol-8 in the cytosol. pyruvic (cytochrome b1) dehydrogenase (EC 1.2.2.2, 1.2.5.1), encoded by ERS80061.1.
Subsystem: pyruvate to cytochrome bo oxidase electron transfer

- ATP + CoA + ocdca → PPi + AMP + H+ + strcoa in the cytosol. acyl-coenzyme A ligase (EC 6.2.1.3), encoded by ERS78962.1 or ERS78999.1 or ERS80280.1 or ERS78997.1 or ERS78996.1.
- ATP + CoA + Myristic acid → PPi + AMP + H+ + Myristoyl-CoA in the cytosol. acyl-coenzyme A ligase (EC 6.2.1.3), encoded by ERS78962.1 or ERS78999.1 or ERS80280.1 or ERS78997.1 or ERS78996.1.
Subsystem: long-chain fatty acid activation

- UDP-glucose + D-glucose-6-phosphate ⇌ UDP + Trehalose 6-phosphate in the cytosol. UDPglucose:D-glucose-6-phosphate 1-alpha-D-glucosyltransferase (EC 2.4.1.15), encoded by ERS80065.1.
Subsystem: trehalose biosynthesis I

- beta-Alanine + NADH + 2 H+ ⇌ 3-Aminopropanal + H2O + NAD in the cytosol. 3-aminopropanal:NAD+ oxidoreductase (EC 1.2.1.-, 1.2.1.19, 1.2.1.3), encoded by ERS79995.1 or ERS79961.1.
- Pantoate + ATP + beta-Alanine → PPi + AMP + 2 H+ + PAN in the cytosol. (R)-Pantoate:beta-alanine ligase (AMP-forming) (EC 6.3.2.1), encoded by ERS80099.1.
Subsystem: beta-Alanine metabolism

- 4-Nitrophenyl phosphate + H2O → PNP + Phosphate in the cytosol. 4-Nitrophenyl phosphate phosphohydrolase (EC 3.1.3.1, 3.1.3.2, 3.1.3.41), encoded by ERS79771.1 or ERS80535.1 or ERS80656.1.
Subsystem: Aminobenzoate degradation

- S-Dihydroorotate + Ubiquinone-8 → Orotate + Ubiquinol-8 in the cytosol. (S)-dihydroorotate:quinone oxidoreductase (EC 1.3.3.1, 1.3.5.2), encoded by ERS80736.1.
Subsystem: superpathway of histidine, purine, and pyrimidine biosynthesis

- ATP + Sedoheptulose7-phosphate → ADP + H+ + Sedoheptulose 1,7-bisphosphate in the cytosol. ATP:Sedoheptulose 7-phosphate 1-phosphotransferase (EC 2.7.1.11), encoded by ERS76409.1.
Subsystem: sedoheptulose bisphosphate bypass

- ATP + Formate + GAR → ADP + Phosphate + H+ + N-Formyl-GAR in the cytosol. glycinamide ribonucleotide transformylase (EC 2.1.2.-), encoded by ERS80151.1.
Subsystem: superpathway of purine nucleotides de novo biosynthesis II

- NADP + D-glucose-6-phosphate ⇌ NADPH + H+ + 6-phospho-D-glucono-1-5-lactone in the cytosol. D-glucose-6-phosphate:NADP+ 1-oxidoreductase (EC 1.1.1.363, 1.1.1.49), encoded by ERS80773.1.
Subsystem: pentose phosphate pathway (oxidative branch) I

- (2R,5Z)-4-methyl-5-[2-(phosphonatooxy)ethylidene]-2,5-dihydro-1,3-thiazole-2-carboxylate + 2 H+ + 4-Amino-2-methyl-5-diphosphomethylpyrimidine → CO2 + PPi + Thiamine phosphate in the cytosol. thiamin phosphate synthase (EC 2.5.1.3), encoded by ERS80700.1 or ERS75921.1.
Subsystem: thiamine diphosphate biosynthesis I (E. coli)

- 1-O-phosphonato-D-glycero-alpha-D-manno-heptopyranose + GTP ⇌ GDP-D-alpha-D-heptose + PPi in the cytosol. GTP:D-glycero-alpha-D-manno-heptose 1-phosphate guanylyltransferase (EC 2.7.7.71), encoded by ERS77766.1.
Subsystem: Lipopolysaccharide biosynthesis

- Adenylated-ThiS-Proteins + PPi → ATP + C-terminal Gly-Gly residue in the cytosol. ATP:[ThiS] adenylyltransferase (EC 2.7.7.73, 2.7.7.M15), encoded by ERS75917.1.
- 2 H2O + H+ + (2R,5Z)-4-methyl-5-[2-(phosphonatooxy)ethylidene]-2,5-dihydro-1,3-thiazole-2-carboxylate + C-terminal Gly-Gly residue → C-terminal Gly-NH-CH(2)-C(O)SH residue + 1-deoxy-D-xylulose5-phosphate + Iminoglycine in the cytosol. thiazole synthase (EC 2.8.1.10), encoded by ERS75918.1.
Subsystem: thiazole biosynthesis II (aerobic bacteria)

- 3-Ketopimeloyl-ACP-methyl-esters + NADPH + H+ ⇌ 3-hydroxypimeloyl-ACP-methyl-esters + NADP in the cytosol. 3-oxo-pimeloyl-[acp] methyl ester reductase (EC 1.1.1.100), encoded by ERS80356.1.
- 2 S-Adenosyl-L-methionine + L-Cysteine + Dethiobiotin → L-Alanine + 2 L-Methionine + BIOT + 2 5'-Deoxyadenosine in the cytosol. biotin synthase (EC 2.8.1.6), encoded by ERS78795.1.
Subsystem: biotin biosynthesis I

- L-Lysine + 8-Amino-7-oxononanoate ⇌ Allysine + 7-8-Diaminononanoate in the cytosol. L-lysine:8-amino-7-oxononanoate aminotransferase (EC 2.6.1.105), encoded by ERS80166.1.
Subsystem: biotin biosynthesis II

- NAD + CoA + Pyruvate → NADH + CO2 + Acetyl-CoA in the cytosol. pyruvate:NAD+ 2-oxidoreductase (CoA-acetylating) (EC 1.2.1.-, 1.2.1.M10, 1.2.4.1), encoded by ERS80639.1 or ERS80605.1 or ERS78973.1.
Subsystem: pyruvate fermentation to acetate and lactate I

- Oxidized-flavodoxins + H2O + 1-Hydroxy-2-methyl-2-butenyl 4-diphosphate ⇌ Reduced-flavodoxins + 2 H+ + 2-C-methyl-D-erythritol2-4-cyclodiphosphate in the cytosol. rxn43581_c0 (EC 1.17.7.3), encoded by ERS80457.1.
Subsystem: methylerythritol phosphate pathway I

- (2R)-2-(alpha-D-Glucopyranosyloxy)-3-(phosphonooxy)propanoate + H2O ⇌ (2R)-2-(alpha-D-glucopyranosyloxy)-3-hydroxypropanoate + Phosphate in the cytosol. alpha-D-glucosyl-3-phospho-D-glycerate phosphohydrolase (EC 3.1.3.85), encoded by ERS80314.1.
Subsystem: glucosylglycerate biosynthesis I

- Octanoyl-ACP + Gcv-H ⇌ N(6)-octanoyl-L-lysine residue + H+ + ACP in the cytosol. octanoyl:GcvH transferase (EC 2.3.1.181), encoded by ERS80609.1.
Subsystem: lipoate biosynthesis and incorporation III (Bacillus)

- 2-Oxo-6-aminocaproate → delta1-Piperideine-2-carboxylate + H2O + H+ in the cytosol. 6-Amino-2-oxohexanoate cyclation, no gene assigned.
Subsystem: Lysine degradation

- 2-Amino-3-carboxymuconate semialdehyde → H2O + Quinolinate in the cytosol. rxn02989, no gene assigned.
Subsystem: Tryptophan metabolism

- H2O2 + 2-Oxo-6-aminocaproate → 5-Aminopentanoate + H2O + CO2 in the cytosol. RXN-8243, no gene assigned.
Subsystem: L-lysine degradation VII

- UDP-N-acetyl-D-mannosamine + Undecaprenyl diphospho N-acetyl-glucosamine → N-Acetyl-beta-D-mannosaminyl-1,4-N-acetyl-D- glucosaminyldiphosphoundecaprenol + UDP in the cytosol. UDP-N-acetyl-D-mannosamine:N-acetyl-beta-D-glucosaminyldiphosphoundecaprenol beta-1,4-N-acetylmannosaminyltransferase (EC 2.4.1.187), no gene assigned.
Subsystem: poly(ribitol phosphate) wall teichoic acid biosynthesis I (B. subtilis)

- Isopentenyldiphosphate + Farnesyldiphosphate → trans,trans,cis-Geranylgeranyl diphosphate + PPi + H+ in the cytosol. Farnesyl diphosphate:Isopentenyl diphosphate farnesyl cistransferase (EC 2.5.1.-), no gene assigned.
Subsystem: rubber biosynthesis

- ATP + L-Glutamate + UDP-N-acetylmuramoyl-L-alanine → UDP-N-acetyl-alpha-D-muramoyl-L-alanyl-L-glutamate + ADP + Phosphate + H+ in the cytosol. rxn47267_c0 (EC 6.3.2.aa), no gene assigned.
- H2O + ATP + UDP-N-acetyl-alpha-D-muramoyl-L-alanyl-L-glutamate → PPi + AMP + 2 H+ + UDP-N-acetylmuramoyl-L-alanyl-D-glutamate in the cytosol. rxn41387_c0 (EC 5.1.1.e), no gene assigned.
Subsystem: UDP-N-acetylmuramoyl-pentapeptide biosynthesis III (meso-diaminopimelate containing)

- Phosphate + Oxaloacetate → Phosphoenolpyruvate + H2CO3 in the cytosol. phosphate:oxaloacetate carboxy-lyase (phosphorylating) (EC 4.1.1.31), no gene assigned.
Subsystem: mixed acid fermentation